1383068.3 (emmamglass/PATHGENN): genome-scale metabolic model of Campylobacter jejuni subsp. jejuni 00-2544
File 1383068.3.sbml in the GitHub repository emmamglass/PATHGENN.

The model has 849 reactions, 931 metabolites and 589 genes. Metabolites by compartment: cytosol 893, extracellular 38.
The model file names no subsystems; reactions are grouped by the subsystem or pathway that their identifiers have in BiGG, VMH, KEGG or MetaCyc, so a group may be only a fragment of its pathway.

Subsystems (reactions, genes):
- Reactions with no subsystem: 91, 86
- Purine metabolism: 69, 61
- Exchange and demand reactions: 44, 0
- Fatty acid biosynthesis: 40, 10
- Transport: 34, 0
- Pyrimidine metabolism: 33, 29
- Arginine and proline metabolism: 25, 21
- Cysteine and methionine metabolism: 23, 21
- Lipopolysaccharide biosynthesis: 21, 24
- Ubiquinone and other terpenoid-quinone biosynthesis: 19, 17
- Amino sugar and nucleotide sugar metabolism: 19, 18
- Glycolysis / Gluconeogenesis: 18, 20
- Phenylalanine, tyrosine and tryptophan biosynthesis: 18, 21
- Glycine, serine and threonine metabolism: 16, 18
- Folate biosynthesis: 16, 15
- Valine, leucine and isoleucine biosynthesis: 16, 9
- Porphyrin and chlorophyll metabolism: 13, 18
- Glycerophospholipid metabolism: 13, 11
- Pantothenate and CoA biosynthesis: 13, 11
- Alanine, aspartate and glutamate metabolism: 12, 15
- Nicotinate and nicotinamide metabolism: 11, 11
- Pentose phosphate pathway: 11, 14
- Lysine biosynthesis: 11, 12
- Citrate cycle (TCA cycle): 10, 18
- Pyruvate metabolism: 10, 10
- Terpenoid backbone biosynthesis: 10, 9
- Histidine metabolism: 10, 13
- Propanoate metabolism: 8, 7
- Glyoxylate and dicarboxylate metabolism: 8, 18
- Thiamine metabolism: 8, 9
- Selenocompound metabolism: 8, 21
- Valine, leucine and isoleucine degradation: 8, 4
- Vitamin B6 metabolism: 8, 6
- Riboflavin metabolism: 8, 7
- Glutathione metabolism: 7, 7
- Aminobenzoate degradation: 7, 8
- Sulfur metabolism: 7, 8
- Biotin metabolism: 7, 7
- Nitrogen metabolism: 6, 11
- Peptidoglycan biosynthesis: 6, 8
- Fructose and mannose metabolism: 6, 8
- Phenylalanine metabolism: 6, 10
- One carbon pool by folate: 6, 6
- Glucosinolate biosynthesis: 6, 1
- Methane metabolism: 5, 5
- Chlorocyclohexane and chlorobenzene degradation: 5, 1
- Streptomycin biosynthesis: 4, 4
- Tryptophan metabolism: 4, 6
- Glycerolipid metabolism: 3, 5
- Inositol phosphate metabolism: 3, 2
- D-Glutamine and D-glutamate metabolism: 3, 3
- Pentose and glucuronate interconversions: 3, 4
- D-Alanine metabolism: 3, 4
- Drug metabolism - cytochrome P450: 3, 1
- Nitrotoluene degradation: 3, 2
- Starch and sucrose metabolism: 3, 2
- Toluene degradation: 3, 1
- Styrene degradation: 2, 3
- beta-Alanine metabolism: 2, 3
- Benzoate degradation: 2, 3
- Cyanoamino acid metabolism: 2, 1
- molybdenum cofactor biosynthesis: 2, 7
- Drug metabolism - other enzymes: 2, 3
- Carbon fixation in photosynthetic organisms: 2, 2
- Taurine and hypotaurine metabolism: 2, 2
- C5-Branched dibasic acid metabolism: 2, 3
- Chloroalkane and chloroalkene degradation: 2, 3
- Naphthalene degradation: 2, 1
- Tyrosine metabolism: 2, 2
- Aminoacyl-tRNA biosynthesis: 2, 3
- Galactose metabolism: 2, 2
- Ether lipid metabolism: 2, 1
- Phenylpropanoid biosynthesis: 2, 1
- Fluorobenzoate degradation: 2, 1
- beta-alanine biosynthesis II: 1, 1
- Phosphonate and phosphinate metabolism: 1, 1
- Biosynthesis of unsaturated fatty acids: 1, 2
- Xylene degradation: 1, 2
- dTDP-3-acetamido-alpha-D-fucose biosynthesis: 1, 1
- Glycosphingolipid biosynthesis - ganglio series: 1, 1
- Ascorbate and aldarate metabolism: 1, 1
- Kdo transfer to lipid IVA III (Chlamydia): 1, 4
- superpathway of seleno-compound metabolism: 1, 1
- base-degraded thiamine salvage: 1, 1
- Metabolism of xenobiotics by cytochrome P450: 1, 1
- Fatty Acid Degradation: 1, 1
- Retinol metabolism: 1, 1
- Sphingolipid metabolism: 1, 1
- S-methyl-5'-thioadenosine degradation III: 1, 1
- cyanate degradation: 1, 1
- Butirosin and neomycin biosynthesis: 1, 1
- trehalose degradation I (low osmolarity): 1, 1
- superpathway of (Kdo)2-lipid A biosynthesis: 1, 1
- Biosynthesis of ansamycins: 1, 1
- L-proline biosynthesis II (from arginine): 1, 0
- superpathway of fatty acid biosynthesis II (plant): 1, 0
- iron reduction and absorption: 1, 0
- C4 photosynthetic carbon assimilation cycle, NAD-ME type: 1, 0

Biomass reaction Biomass Reaction: 0.4 Protein biosynthesis + 0.15 RNA transcription + 0.05 DNA replication + 0.05 Lipid + 0.2 Cofactor Pool + 20 H2O + 20 ATP => Biomass + 20 ADP + 20 Phosphate